Glutamate metabolism in an organism or community that the file does not name
Subsystem of iVcor (maureencarey/paradigm), a genome-scale metabolic model of an organism or community that the file does not name. It holds 3 reactions.
The model file names no subsystems; reactions are grouped by the subsystem or pathway that their identifiers have in BiGG, VMH, KEGG or MetaCyc, so a group may be only a fragment of its pathway.

1. UDP N acetylglucosamine diphosphorylase, EC 2.7.7.23
   N-Acetyl-D-glucosamine 1-phosphate + H+ + UTP -> Diphosphate + UDP-N-acetyl-D-galactosamine  (cytoplasm)

2. Chitin synthase
   UDP-N-acetyl-D-galactosamine -> Chitin monomer + H+ + UDP  (cytoplasm)

3. Glutamate synthase  NADH2, EC 1.4.1.14
   2-Oxoglutarate + L-Glutamine + H+ + NADH -> 2 L-Glutamate + NAD+  (cytoplasm)